Biosynthesis of nucleotide sugars - Caproicibacter fermentans
KEGG pathway cfem01250
Organism: Caproicibacter fermentans (Prokaryotes > Bacteria > Clostridia > Caproicibacter)
The steps and any description are KEGG's general ones. This genome's genes are matched to them by orthology.
Class: Pathway map

## UDP-MurNAc biosynthesis, Fru-6P => UDP-MurNAc (module M00995, complete in this genome)
1) D-Fructose 6-phosphate => D-Glucosamine 6-phosphate. L-Glutamine + D-Fructose 6-phosphate <=> L-Glutamate + D-Glucosamine 6-phosphate (R00768, EC 2.6.1.16). Catalysed by glutamine---fructose-6-phosphate transaminase (isomerizing): glmS (HCR03_07615).
2) D-Glucosamine 6-phosphate => alpha-D-Glucosamine 1-phosphate. alpha-D-Glucosamine 1-phosphate <=> D-Glucosamine 6-phosphate (R02060, EC 5.4.2.10). Catalysed by phosphoglucosamine mutase: HCR03_17400.
3) alpha-D-Glucosamine 1-phosphate => N-Acetyl-alpha-D-glucosamine 1-phosphate. Acetyl-CoA + alpha-D-Glucosamine 1-phosphate <=> CoA + N-Acetyl-alpha-D-glucosamine 1-phosphate (R05332, EC 2.3.1.157). Catalysed by bifunctional UDP-N-acetylglucosamine pyrophosphorylase / glucosamine-1-phosphate N-acetyltransferase: HCR03_13400; glucosamine-1-phosphate N-acetyltransferase: HCR03_15885.
4) N-Acetyl-alpha-D-glucosamine 1-phosphate => UDP-N-acetyl-alpha-D-glucosamine. UTP + N-Acetyl-alpha-D-glucosamine 1-phosphate <=> Diphosphate + UDP-N-acetyl-alpha-D-glucosamine (R00416, EC 2.7.7.23). Catalysed by bifunctional UDP-N-acetylglucosamine pyrophosphorylase / glucosamine-1-phosphate N-acetyltransferase: HCR03_13400.
5) UDP-N-acetyl-alpha-D-glucosamine => UDP-N-acetyl-3-(1-carboxyvinyl)-D-glucosamine. Phosphoenolpyruvate + UDP-N-acetyl-alpha-D-glucosamine <=> UDP-N-acetyl-3-(1-carboxyvinyl)-D-glucosamine + Orthophosphate (R00660, EC 2.5.1.7). Catalysed by UDP-N-acetylglucosamine 1-carboxyvinyltransferase: HCR03_02730, murA (HCR03_04950).
6) UDP-N-acetyl-3-(1-carboxyvinyl)-D-glucosamine => UDP-N-acetylmuramate. UDP-N-acetylmuramate + NAD+ <=> UDP-N-acetyl-3-(1-carboxyvinyl)-D-glucosamine + NADH + H+ (R03191, EC 1.3.1.98). Catalysed by UDP-N-acetylmuramate dehydrogenase: murB (HCR03_05495). Alternatively: UDP-N-acetylmuramate + NADP+ <=> UDP-N-acetyl-3-(1-carboxyvinyl)-D-glucosamine + NADPH + H+ (R03192, EC 1.3.1.98). Catalysed by UDP-N-acetylmuramate dehydrogenase: murB.

## UDP-ManNAc3NAcA biosynthesis, UDP-GlcNAc => UDP-ManNAc3NAcA (module M01035, complete in this genome)
1) UDP-N-acetyl-alpha-D-glucosamine => UDP-N-acetyl-2-amino-2-deoxy-D-glucuronate. UDP-N-acetyl-alpha-D-glucosamine + 2 NAD+ + H2O <=> UDP-N-acetyl-2-amino-2-deoxy-D-glucuronate + 2 NADH + 2 H+ (R00421, EC 1.1.1.136). Catalysed by UDP-N-acetyl-D-glucosamine dehydrogenase: HCR03_17320.
2) UDP-N-acetyl-2-amino-2-deoxy-D-glucuronate => UDP-2-acetamido-2-deoxy-alpha-D-ribo-hex-3-uluronate. UDP-N-acetyl-2-amino-2-deoxy-D-glucuronate + NAD+ <=> UDP-2-acetamido-2-deoxy-alpha-D-ribo-hex-3-uluronate + NADH + H+ (R10140, EC 1.1.1.335). Catalysed by UDP-N-acetyl-2-amino-2-deoxyglucuronate dehydrogenase: HCR03_17325.
3) UDP-2-acetamido-2-deoxy-alpha-D-ribo-hex-3-uluronate => UDP-2-acetamido-3-amino-2,3-dideoxy-alpha-D-glucuronate. UDP-2-acetamido-2-deoxy-alpha-D-ribo-hex-3-uluronate + L-Glutamate <=> UDP-2-acetamido-3-amino-2,3-dideoxy-alpha-D-glucuronate + 2-Oxoglutarate (R10141, EC 2.6.1.98). Catalysed by UDP-2-acetamido-2-deoxy-ribo-hexuluronate aminotransferase: HCR03_17315.
4) UDP-2-acetamido-3-amino-2,3-dideoxy-alpha-D-glucuronate => UDP-2,3-diacetamido-2,3-dideoxy-alpha-D-glucuronate. Acetyl-CoA + UDP-2-acetamido-3-amino-2,3-dideoxy-alpha-D-glucuronate <=> CoA + UDP-2,3-diacetamido-2,3-dideoxy-alpha-D-glucuronate (R10100, EC 2.3.1.201). Catalysed by UDP-2-acetamido-3-amino-2,3-dideoxy-glucuronate N-acetyltransferase: HCR03_17310.
5) UDP-2,3-diacetamido-2,3-dideoxy-alpha-D-glucuronate <=> UDP-2,3-diacetamido-2,3-dideoxy-alpha-D-mannuronate (R09600, EC 5.1.3.23). Catalysed by UDP-GlcNAc3NAcA epimerase: wecB (HCR03_17330).

## UDP-Glc biosynthesis, Glc => UDP-Glc (module M00549, complete in this genome)
1) alpha-D-Glucose => alpha-D-Glucose 6-phosphate. ATP + alpha-D-Glucose <=> ADP + alpha-D-Glucose 6-phosphate (R01786, EC 2.7.1.2). Catalysed by glucokinase: HCR03_15295, HCR03_18050.
2) alpha-D-Glucose 6-phosphate => D-Glucose 1-phosphate. D-Glucose 1-phosphate <=> alpha-D-Glucose 6-phosphate (R00959, EC 5.4.2.2). Catalysed by phosphoglucomutase: HCR03_12575.
3) D-Glucose 1-phosphate => UDP-glucose. UTP + D-Glucose 1-phosphate <=> Diphosphate + UDP-glucose (R00289, EC 2.7.7.9). Catalysed by UTP--glucose-1-phosphate uridylyltransferase: galU (HCR03_19140).

## CDP-Abe biosynthesis, Glc-1P => CDP-Abe (module M01030, partly present)
1) D-Glucose 1-phosphate => CDP-glucose. CTP + D-Glucose 1-phosphate <=> Diphosphate + CDP-glucose (R00956, EC 2.7.7.33). Catalysed by glucose-1-phosphate cytidylyltransferase: rfbF (HCR03_07290).
2) CDP-glucose => CDP-4-dehydro-6-deoxy-D-glucose. CDP-glucose <=> CDP-4-dehydro-6-deoxy-D-glucose + H2O (R02426, EC 4.2.1.45). Catalysed by CDP-glucose 4,6-dehydratase: rfbG (HCR03_07285).
3) CDP-4-dehydro-6-deoxy-D-glucose => CDP-4-dehydro-3,6-dideoxy-D-glucose. CDP-4-dehydro-3,6-dideoxy-D-glucose + NAD+ + H2O <=> CDP-4-dehydro-6-deoxy-D-glucose + NADH + H+ (R03391, EC 1.17.1.1). Catalysed by CDP-4-dehydro-6-deoxyglucose reductase, E1: rfbH (HCR03_07270). Alternatively: CDP-4-dehydro-3,6-dideoxy-D-glucose + NADP+ + H2O <=> CDP-4-dehydro-6-deoxy-D-glucose + NADPH + H+ (R03392, EC 1.17.1.1). Catalysed by CDP-4-dehydro-6-deoxyglucose reductase, E1: rfbH.
4) CDP-4-dehydro-3,6-dideoxy-D-glucose => CDP-abequose. Reaction R08711. No gene is listed for this step.

## dTDP-L-Rha biosynthesis, Glc-1P => dTDP-L-Rha (module M00793, partly present)
1) D-Glucose 1-phosphate => dTDP-glucose. Reaction R02328. No gene is listed for this step.
2) dTDP-glucose => dTDP-4-oxo-6-deoxy-D-glucose. dTDP-glucose <=> dTDP-4-oxo-6-deoxy-D-glucose + H2O (R06513, EC 4.2.1.46). Catalysed by dTDP-glucose 4,6-dehydratase: rfbB (HCR03_09520).
3) dTDP-4-oxo-6-deoxy-D-glucose <=> dTDP-4-dehydro-beta-L-rhamnose (R06514, EC 5.1.3.13). Catalysed by dTDP-4-dehydrorhamnose 3,5-epimerase: rfbC (HCR03_09515).
4) dTDP-4-dehydro-beta-L-rhamnose => dTDP-L-rhamnose. dTDP-L-rhamnose + NADP+ <=> dTDP-4-dehydro-beta-L-rhamnose + NADPH + H+ (R02777, EC 1.1.1.133). Catalysed by dTDP-4-dehydrorhamnose reductase: rfbD (HCR03_09535), HCR03_09570.

## GDP-Man biosynthesis, Fru-6P => GDP-Man (module M01000, partly present)
1) D-Fructose 6-phosphate <=> D-Mannose 6-phosphate. D-Mannose 6-phosphate <=> D-Fructose 6-phosphate (R00772, EC 5.3.1.8). Catalysed by mannose-1-phosphate guanylyltransferase / mannose-6-phosphate isomerase: HCR03_07830.
2) D-Mannose 6-phosphate => D-Mannose 1-phosphate. Reaction R01818. No gene is listed for this step.
3) D-Mannose 1-phosphate => GDP-mannose. GTP + D-Mannose 1-phosphate <=> Diphosphate + GDP-mannose (R00885, EC 2.7.7.13). Catalysed by mannose-1-phosphate guanylyltransferase / mannose-6-phosphate isomerase: HCR03_07830.

## GDP-D-Rha biosynthesis, GDP-Man => GDP-D-Rha (module M01018, partly present)
1) GDP-mannose => GDP-4-dehydro-6-deoxy-D-mannose. Reaction R00888. No gene is listed for this step.
2) GDP-4-dehydro-6-deoxy-D-mannose => GDP-6-deoxy-D-mannose. GDP-6-deoxy-D-mannose + NAD+ <=> GDP-4-dehydro-6-deoxy-D-mannose + NADH + H+ (R03397, EC 1.1.1.281). Catalysed by GDP-4-dehydro-6-deoxy-D-mannose reductase: HCR03_09585. Alternatively: GDP-6-deoxy-D-mannose + NADP+ <=> GDP-4-dehydro-6-deoxy-D-mannose + NADPH + H+ (R03399, EC 1.1.1.281). Catalysed by GDP-4-dehydro-6-deoxy-D-mannose reductase: HCR03_09585.

## Further reactions
* Sedoheptulose 7-phosphate <=> D-glycero-beta-D-manno-Heptose 7-phosphate (R05645, EC 5.3.1.28). Catalysed by D-sedoheptulose 7-phosphate isomerase: HCR03_09590, HCR03_15290.
* dTDP-4-oxo-2,6-dideoxy-D-glucose => dTDP-4-oxo-2,3,6-trideoxy-D-glucose. dTDP-4-oxo-2,6-dideoxy-D-glucose + Reduced ferredoxin + H+ <=> dTDP-4-oxo-2,3,6-trideoxy-D-glucose + H2O + Oxidized ferredoxin (R08930, EC 4.2.1.164). Catalysed by dTDP-4-dehydro-2,6-dideoxy-D-glucose 3-dehydratase: rfbH.
* Sedoheptulose 7-phosphate <=> D-glycero-alpha-D-manno-Heptose 7-phosphate (R09769, EC 5.3.1.28). Catalysed by D-sedoheptulose 7-phosphate isomerase: HCR03_09590, HCR03_15290.
* UDP-glucose <=> UDP-alpha-D-galactose (R00291, EC 5.1.3.2). Catalysed by UDP-glucose 4-epimerase: galE (HCR03_12635).
* D-Glucose 1-phosphate => ADP-glucose. ATP + D-Glucose 1-phosphate <=> Diphosphate + ADP-glucose (R00948, EC 2.7.7.27). Catalysed by glucose-1-phosphate adenylyltransferase: HCR03_06695.
* alpha-D-Glucose 6-phosphate <=> D-Fructose 6-phosphate (R13199, EC 5.3.1.9). Catalysed by glucose-6-phosphate isomerase: HCR03_03510.
* D-Fructose => D-Fructose 6-phosphate. ATP + D-Fructose <=> ADP + D-Fructose 6-phosphate (R00760, EC 2.7.1.4). Catalysed by fructokinase: HCR03_08950.

## Modules complete in this genome
* UDP-Glc biosynthesis, Glc => UDP-Glc (M00549)
* UDP-GlcNAc biosynthesis, prokaryotes, Fru-6P => UDP-GlcNAc (M00909)
* UDP-MurNAc biosynthesis, Fru-6P => UDP-MurNAc (M00995)
* UDP-ManNAc3NAcA biosynthesis, UDP-GlcNAc => UDP-ManNAc3NAcA (M01035)
